Quorum sensing - Commensalibacter melissae AMU001
KEGG pathway coq02024
Organism: Commensalibacter melissae AMU001 (Prokaryotes > Bacteria > Alphaproteobacteria > Commensalibacter)
Derived from the reference map by orthology, which does not show that the pathway is active here.
Class: Cellular Processes > Cellular community - prokaryotes

Genes
* D9V35_04640: RNA chaperone Hfq [K03666]
* trpE (D9V35_04865): anthranilate synthase component I [K01657; EC 4.1.3.27]
* D9V35_04860: aminodeoxychorismate/anthranilate synthase component II [K01658; EC 4.1.3.27]
* D9V35_06090: 3-deoxy-7-phosphoheptulonate synthase class II [K01626; EC 2.5.1.54]
* ribD (D9V35_02415): bifunctional diaminohydroxyphosphoribosylaminopyrimidine deaminase/5-amino-6-(5-phosphoribosylamino)uracil reductase RibD [K11752; EC 3.5.4.26, 1.1.1.193]
* D9V35_06880: efflux transporter outer membrane subunit [K18139]
* D9V35_07080: efflux transporter outer membrane subunit [K18139]
* D9V35_08800: efflux transporter outer membrane subunit [K18139]
* yidC (D9V35_05515): membrane protein insertase YidC [K03217]
* secD (D9V35_05360): protein translocase subunit SecD [K12257]
* secE (D9V35_07955): preprotein translocase subunit SecE [K03073]
* secG (D9V35_04880): preprotein translocase subunit SecG [K03075]
* secY (D9V35_06915): preprotein translocase subunit SecY [K03076]
* yajC (D9V35_01310): preprotein translocase subunit YajC [K03210]
* secA (D9V35_03310): preprotein translocase subunit SecA [K03070; EC 7.4.2.8]
* ftsY (D9V35_07565): signal recognition particle-docking protein FtsY [K03110]
* secB (D9V35_05875): protein-export chaperone SecB [K03071]
* D9V35_08165: hypothetical protein [K03071]
* D9V35_03965: signal recognition particle protein [K03106; EC 3.6.5.4]
